Carbon fixation in photosynthetic organisms - Shewanella baltica BA175
KEGG pathway sbb00710
Organism: Shewanella baltica BA175 (Prokaryotes > Bacteria > other Gammaproteobacteria > Shewanella)
Projected from a reference pathway through KEGG orthologs, so not all of it need apply to this organism.
Class: Metabolism > Energy metabolism

## CAM (Crassulacean acid metabolism), dark (module M00168, complete in this genome)
1. Phosphoenolpyruvate + CO2 => Oxaloacetate. Orthophosphate + Oxaloacetate <=> H2O + Phosphoenolpyruvate + CO2 (R00345, EC 4.1.1.31). Catalysed by phosphoenolpyruvate carboxylase: Sbal175_0284.
2. Oxaloacetate => (S)-Malate. (S)-Malate + NAD+ <=> Oxaloacetate + NADH + H+ (R00342, EC 1.1.1.37). Catalysed by malate dehydrogenase: Sbal175_3606.

## Reductive pentose phosphate cycle (Calvin cycle) (module M00165, partly present)
1. CO2 + D-Ribulose 1,5-bisphosphate => 3-Phospho-D-glycerate. Reaction R00024. No gene is listed for this step.
2. 3-Phospho-D-glycerate => 3-Phospho-D-glyceroyl phosphate. ATP + 3-Phospho-D-glycerate <=> ADP + 3-Phospho-D-glyceroyl phosphate (R01512, EC 2.7.2.3). Catalysed by phosphoglycerate kinase: Sbal175_3444.
3. 3-Phospho-D-glyceroyl phosphate => D-Glyceraldehyde 3-phosphate. D-Glyceraldehyde 3-phosphate + Orthophosphate + NAD+ <=> 3-Phospho-D-glyceroyl phosphate + NADH + H+ (R01061, EC 1.2.1.12). Catalysed by glyceraldehyde 3-phosphate dehydrogenase (phosphorylating): Sbal175_2264, Sbal175_2266.
4. D-Glyceraldehyde 3-phosphate <=> Glycerone phosphate (R01015, EC 5.3.1.1). Catalysed by triosephosphate isomerase (TIM): Sbal175_1123.
5. D-Glyceraldehyde 3-phosphate + Glycerone phosphate => D-Fructose 1,6-bisphosphate. D-Fructose 1,6-bisphosphate <=> Glycerone phosphate + D-Glyceraldehyde 3-phosphate (R01068, EC 4.1.2.13). Catalysed by fructose-bisphosphate aldolase, class II: Sbal175_3443.
6. D-Fructose 1,6-bisphosphate => D-Fructose 6-phosphate. D-Fructose 1,6-bisphosphate + H2O <=> D-Fructose 6-phosphate + Orthophosphate (R00762, EC 3.1.3.11). Catalysed by fructose-1,6-bisphosphatase I: Sbal175_3643.
7. D-Fructose 6-phosphate + D-Glyceraldehyde 3-phosphate <=> D-Erythrose 4-phosphate + D-Xylulose 5-phosphate (R01067, EC 2.2.1.1). Catalysed by transketolase: Sbal175_3446.
8. D-Erythrose 4-phosphate + Glycerone phosphate => Sedoheptulose 1,7-bisphosphate. Sedoheptulose 1,7-bisphosphate <=> Glycerone phosphate + D-Erythrose 4-phosphate (R01829, EC 4.1.2.13). Catalysed by fructose-bisphosphate aldolase, class II: Sbal175_3443.
9. From the product of step 7: D-Erythrose 4-phosphate + D-Fructose 6-phosphate => Sedoheptulose 7-phosphate + D-Glyceraldehyde 3-phosphate. Sedoheptulose 7-phosphate + D-Glyceraldehyde 3-phosphate <=> D-Erythrose 4-phosphate + D-Fructose 6-phosphate (R08575, EC 2.2.1.2). Catalysed by transaldolase: Sbal175_3222.
10. From the product of step 8: Sedoheptulose 1,7-bisphosphate => Sedoheptulose 7-phosphate. Reaction R01845. No gene is listed for this step.
11. Sedoheptulose 7-phosphate + D-Glyceraldehyde 3-phosphate <=> D-Ribose 5-phosphate + D-Xylulose 5-phosphate (R01641, EC 2.2.1.1). Catalysed by transketolase: Sbal175_3446.
12. D-Ribose 5-phosphate <=> D-Ribulose 5-phosphate (R01056, EC 5.3.1.6). Catalysed by ribose 5-phosphate isomerase A: Sbal175_1071.
13. From the product of step 11: D-Xylulose 5-phosphate => D-Ribulose 5-phosphate. D-Ribulose 5-phosphate <=> D-Xylulose 5-phosphate (R01529, EC 5.1.3.1). Catalysed by ribulose-phosphate 3-epimerase: Sbal175_0303.
14. D-Ribulose 5-phosphate => D-Ribulose 1,5-bisphosphate. ATP + D-Ribulose 5-phosphate <=> ADP + D-Ribulose 1,5-bisphosphate (R01523, EC 2.7.1.19). Catalysed by phosphoribulokinase: Sbal175_0879.

## Further reactions
* Oxaloacetate => Phosphoenolpyruvate. ATP + Oxaloacetate <=> ADP + Phosphoenolpyruvate + CO2 (R00341, EC 4.1.1.49). Catalysed by phosphoenolpyruvate carboxykinase (ATP): Sbal175_0185.
* (S)-Malate <=> Pyruvate + CO2. (S)-Malate + NADP+ <=> Pyruvate + CO2 + NADPH + H+ (R00216, EC 1.1.1.40). Catalysed by malate dehydrogenase (oxaloacetate-decarboxylating)(NADP+): Sbal175_0565.

## Modules complete in this genome
* CAM (Crassulacean acid metabolism), dark (M00168)
